One subsystem of AGORA2 Bacillus cereus K 5975c, a genome-scale metabolic model of Bacillus cereus K 5975c, version 2.01: 5 reactions and 7 genes.

reaction | equation | compartment | EC | gene rule | PMID
salicylate,NADH:oxygen oxidoreductase | 4-Hydroxymethylsalicylate + 2 H+ + NADH + O2 => 4-Hydroxymethylcatechol + CO2 + H2O + NAD+ | cytosol | 1.14.13.1 | IGY_RS17225 | -
salicylate,NADH:oxygen oxidoreductase | 2 H+ + m-Cresotic acid + NADH + O2 => 4-Methylcatechol + CO2 + H2O + NAD+ | cytosol | 1.14.13.1 | IGY_RS17225 | -
Spore photoproduct lyase (EC 4.1.99.-) | 2-Methylnaphthalene + Fumarate => Naphthyl-2-methyl-succinic acid | cytosol | 4.1.99.- | IGY_RS26360 or WP_000802106.1 or IGY_RS06650 or WP_016078447.1 | -
Acetyl-CoA:acetoacetyl-CoA transferase, alpha subunit (EC 2.8.3.8) | Naphthyl-2-methyl-succinic acid + Succinyl-CoA <=> Naphthyl-2-methyl-succinyl-CoA + Succinate | cytosol | 2.8.3.- | IGY_RS16785 and IGY_RS16780 | -
salicylate,NADH:oxygen oxidoreductase | 3-Methylsalicylate + 2 H+ + NADH + O2 => 3-Methylcatechol + CO2 + H2O + NAD+ | cytosol | 1.14.13.1 | IGY_RS17225 | -

Genes: IGY_RS17225, IGY_RS26360, WP_000802106.1, IGY_RS06650, WP_016078447.1, IGY_RS16785, IGY_RS16780

Subsystem: Naphthalene degradation